Model Exported from COBRA Toolbox (emilpaulitz/PCM): MetaCyc:chorismate biosynthesis from 3-dehydroquinate
Organism: an organism or community that the file does not name
9 reactions and 4 genes.

1. 5-O-(1-Carboxyvinyl)-3-phosphoshikimate phosphate-lyase (chorismate-forming), EC 4.2.3.5
   5-Enolpyruvyl-shikimate-3-phosphate + 12.5904 prot_G00325 -> Orthophosphate + Chorismate  (chloroplast)
   Genes: ATYo_0_1G44970

2. shikimate:NADP+ 3-oxidoreductase, EC 1.1.1.25, 1.1.1.282
   Nicotinamide adenine dinucleotide phosphate - reduced + H+, proton + 3-Dehydroshikimate + 0.046345 prot_G00825 -> Nicotinamide adenine dinucleotide phosphate + Shikimate  (chloroplast)
   Genes: ATYo_0_3G15620

3. SA kinase, EC 2.7.1.71
   Adenosine 5-triphosphate + Shikimate + 0.447846 prot_standard -> Adenosine 5-diphosphate + H+, proton + Shikimate 3-phosphate  (chloroplast)

4. phosphoenolpyruvate:3-phosphoshikimate 5-O-(1-carboxyvinyl)-transferase, EC 2.5.1.19
   Phosphoenolpyruvate + Shikimate 3-phosphate + 0.128914 prot_G00222 -> Orthophosphate + 5-Enolpyruvyl-shikimate-3-phosphate  (chloroplast)
   Genes: ATYo_0_1G44980

5. phosphoenolpyruvate:3-phosphoshikimate 5-O-(1-carboxyvinyl)-transferase (reversible), EC 2.5.1.19
   Orthophosphate + 5-Enolpyruvyl-shikimate-3-phosphate + 0.128914 prot_G00222 -> Phosphoenolpyruvate + Shikimate 3-phosphate  (chloroplast)
   Genes: ATYo_0_1G44980

6. phosphoenolpyruvate:3-phosphoshikimate 5-O-(1-carboxyvinyl)-transferase, EC 2.5.1.19
   Phosphoenolpyruvate + Shikimate 3-phosphate + 0.128694 prot_G00574 -> Orthophosphate + 5-Enolpyruvyl-shikimate-3-phosphate  (chloroplast)
   Genes: ATYo_0_2G43740

7. phosphoenolpyruvate:3-phosphoshikimate 5-O-(1-carboxyvinyl)-transferase (reversible), EC 2.5.1.19
   Orthophosphate + 5-Enolpyruvyl-shikimate-3-phosphate + 0.128694 prot_G00574 -> Phosphoenolpyruvate + Shikimate 3-phosphate  (chloroplast)
   Genes: ATYo_0_2G43740

8. 3-dehydroquinate hydro-lyase, EC 4.2.1.10
   3-Dehydroquinate + 0.0491855 prot_G00825 -> H2O, water + 3-Dehydroshikimate  (chloroplast)
   Genes: ATYo_0_3G15620

9. 3-dehydroquinate hydro-lyase (reversible), EC 4.2.1.10
   H2O, water + 3-Dehydroshikimate + 0.0491855 prot_G00825 -> 3-Dehydroquinate  (chloroplast)
   Genes: ATYo_0_3G15620